Pyruvate metabolism in Helicobacter canis NCTC 12740
Subsystem of EMBL GEMs Helicobacter canis NCTC 12740, a genome-scale metabolic model of Helicobacter canis NCTC 12740. It holds 3 reactions and 2 genes.
The model file names no subsystems; reactions are grouped by the subsystem or pathway that their identifiers have in BiGG, VMH, KEGG or MetaCyc, so a group may be only a fragment of its pathway.

1. Acetate kinase (ACKr), EC 2.7.2.15
   Acetate + ATP <-> Acetyl phosphate + ADP  (cytosol)
   Genes: WP_023930827.1

2. Phosphotransacetylase (PTAr), EC 2.3.1.8
   Acetyl-CoA + Phosphate <-> Acetyl phosphate + CoA  (cytosol)
   Genes: WP_023930136.1

3. Pyruvate Oxidase (2) (POX2)
   H+ + H2O + 1.5 O2 + Phosphate + Pyruvate -> Acetyl phosphate + CO2 + 2 Hydrogen peroxide  (cytosol)